Lactobacillus acidipiscis DSM 15836 (Tjmoutinho/Lactobacillus): Vitamin B6 metabolism
Organism: Ligilactobacillus acidipiscis DSM 15836
5 reactions and 2 genes.
The model file names no subsystems; reactions are grouped by the subsystem or pathway that their identifiers have in BiGG, VMH, KEGG or MetaCyc, so a group may be only a fragment of its pathway.

1. D-erythrose 4-phosphate:NAD+ oxidoreductase, EC 1.2.1.72
   H2O + NAD + D-Erythrose4-phosphate → NADH + 2 H+ + 4-Phosphoerythronate  (cytosol)
   Genes: 1423716_._3_._peg_._2115

2. ATP:pyridoxal 5'-phosphotransferase, EC 2.7.1.35
   ATP + Pyridoxal ⇌ ADP + Pyridoxal phosphate + H+  (cytosol)
   Genes: 1423716_._3_._peg_._1424

3. ATP:pyridoxine 5'-phosphotransferase, EC 2.7.1.-, 2.7.1.35
   ATP + Pyridoxol ⇌ ADP + H+ + Pyridoxine phosphate  (cytosol)
   Genes: 1423716_._3_._peg_._1424

4. ATP:pyridoxal 5'-phosphotransferase, EC 2.7.1.35
   ATP + PM ⇌ ADP + H+ + Pyridoxamine phosphate  (cytosol)
   Genes: 1423716_._3_._peg_._1424

5. Pyridoxal 5-phosphate synthase
   L-Glutamine + Glyceraldehyde3-phosphate + D-Ribulose5-phosphate → 3 H2O + Phosphate + Pyridoxal phosphate + L-Glutamate + H+  (cytosol)